INTRACELLULAR DEMAND in an organism or community that the file does not name
Subsystem of reduced_model_S11 (LewisLabUCSD/iCHO3K), a genome-scale metabolic model of an organism or community that the file does not name. It holds 7 reactions.

Boundary reactions, nucleus, leaves the system: 1-alpha,25-dihydroxyvitamin d3.

Boundary reactions, endoplasmic reticulum, leaves the system: glucosyl, fucosyl-polypeptide; rac-4-hydroxy-4-o-(beta-d-glucuronide)-all-trans-retinoate; glycophosphatidylinositol (gpi) signal sequence (c-terminal peptide).

Boundary reactions, Golgi apparatus, leaves the system: n-acetylneuraminate, galactosyl, n-acetylglucosaminyl, fucosyl-polypeptide; alpha dystroglycan.

Boundary reactions, lysosome, leaves the system: protein-linked asparagine residue (n-glycosylation site).